One subsystem of Lactobacillus fermentum MTCC 8711 (Tjmoutinho/Lactobacillus), a genome-scale metabolic model of Limosilactobacillus fermentum MTCC 8711: 3 reactions and 4 genes.
The model file names no subsystems; reactions are grouped by the subsystem or pathway that their identifiers have in BiGG, VMH, KEGG or MetaCyc, so a group may be only a fragment of its pathway.

1. (S)-malate hydro-lyase (fumarate-forming), EC 4.2.1.2
   L-Malate <-> H2O + Fumarate  (cytosol)
   Genes: 1366052_._3_._peg_._3141

2. Isocitrate:NADP+ oxidoreductase (decarboxylating), EC 1.1.1.42
   NADP + Isocitrate <-> NADPH + H+ + Oxalosuccinate  (cytosol)
   Genes: 1366052_._3_._peg_._1673 or 1366052_._3_._peg_._1674 or 1366052_._3_._peg_._1675

3. oxalosuccinate carboxy-lyase (2-oxoglutarate-forming), EC 1.1.1.42, 4.1.1.-
   H+ + Oxalosuccinate -> CO2 + 2-Oxoglutarate  (cytosol)
   Genes: 1366052_._3_._peg_._1673 or 1366052_._3_._peg_._1674 or 1366052_._3_._peg_._1675

Subsystem: Citrate cycle (TCA cycle)